unknown_taxon_SEED_model (freiburgermsu/CommScores): Pentose and glucuronate interconversions
Organism: an organism or community that the file does not name
21 reactions and 51 genes.
The model file names no subsystems; reactions are grouped by the subsystem or pathway that their identifiers have in BiGG, VMH, KEGG or MetaCyc, so a group may be only a fragment of its pathway.

reaction | equation | compartment | EC | gene rule | PMID
D-arabinitol:NAD 4-oxidoreductase | NAD + D-Lyxitol <=> NADH + H+ + D-Lyxulose | cytosol | 1.1.1.11 | RP1_S2_assembly.RAST.CDS.1435 or RP1_S2_assembly.RAST.CDS.1435_mRNA | -
ATP:D-xylulose 5-phosphotransferase | ATP + D-Lyxulose => ADP + H+ + D-Xylulose5-phosphate | cytosol | 2.7.1.17 | RP1_S2_assembly.RAST.CDS.1436 or RP1_S2_assembly.RAST.CDS.1436_mRNA or RP1_S2_assembly.RAST.CDS.2118 or RP1_S2_assembly.RAST.CDS.2118_mRNA or RP1_S2_assembly.RAST.CDS.359 or RP1_S2_assembly.RAST.CDS.359_mRNA | -
L-ribulose-5-phosphate 4-epimerase | L-ribulose-5-phosphate <=> D-Xylulose5-phosphate | cytosol | 5.1.3.4 | RP1_S2_assembly.RAST.CDS.3370 or RP1_S2_assembly.RAST.CDS.3370_mRNA | -
D xylose aldose ketose isomerase | Xylose <=> D-Lyxulose | cytosol | 5.3.1.5 | RP1_S2_assembly.RAST.CDS.2119 or RP1_S2_assembly.RAST.CDS.5052 | -
L Arabinose aldose ketose isomerase | L-Arabinose <=> L-Ribulose | cytosol | 5.3.1.4 | RP1_S2_assembly.RAST.CDS.3369 or RP1_S2_assembly.RAST.CDS.3369_mRNA | -
ATP:L-ribulose 5-phosphotransferase | ATP + L-Ribulose => ADP + H+ + L-ribulose-5-phosphate | cytosol | 2.7.1.16 | RP1_S2_assembly.RAST.CDS.3368 or RP1_S2_assembly.RAST.CDS.3368_mRNA | -
UTP:alpha-D-glucose-1-phosphate uridylyltransferase | UTP + Glucose-1-phosphate => PPi + UDP-glucose | cytosol | 2.7.7.9 | RP1_S2_assembly.RAST.CDS.1466 or RP1_S2_assembly.RAST.CDS.1466_mRNA or RP1_S2_assembly.RAST.CDS.983 or RP1_S2_assembly.RAST.CDS.983_mRNA | -
UDP glucose NAD plus 6 oxidoreductase | H2O + 2 NAD + UDP-glucose <=> 2 NADH + 3 H+ + UDPglucuronate | cytosol | 1.1.1.22 | RP1_S2_assembly.RAST.CDS.1487 or RP1_S2_assembly.RAST.CDS.1487_mRNA | -
D Galacturonate aldose ketose isomerase | D-Galacturonate <=> D-Tagaturonate | cytosol | 5.3.1.12 | RP1_S2_assembly.RAST.CDS.2485 or RP1_S2_assembly.RAST.CDS.2485_mRNA or RP1_S2_assembly.RAST.CDS.5063 or RP1_S2_assembly.RAST.CDS.5063_mRNA | -
D-Altronate:NAD+ 3-oxidoreductase | NAD + D-Altronate <=> NADH + H+ + D-Tagaturonate | cytosol | 1.1.1.58 | RP1_S2_assembly.RAST.CDS.426 or RP1_S2_assembly.RAST.CDS.426_mRNA | -
D-Galacturonate aldose-ketose-isomerase | galacturonate <=> D-Tagaturonate | cytosol | 5.3.1.12 | RP1_S2_assembly.RAST.CDS.2485 or RP1_S2_assembly.RAST.CDS.2485_mRNA or RP1_S2_assembly.RAST.CDS.5063 or RP1_S2_assembly.RAST.CDS.5063_mRNA | -
2,5-dioxopentanoate:NADP+ 5-oxidoreductase | H2O + NADP + 2,5-Dioxopentanoate => NADPH + 2-Oxoglutarate + 2 H+ | cytosol | 1.2.1.26, 1.2.1.3 | RP1_S2_assembly.RAST.CDS.3480 or RP1_S2_assembly.RAST.CDS.3480_mRNA | -
ATP L xylulose 1 phosphotransferase | ATP + L-Lyxulose => ADP + H+ + L-Xylulose 1-phosphate | cytosol | 2.7.1.5 | RP1_S2_assembly.RAST.CDS.5126 or RP1_S2_assembly.RAST.CDS.5126_mRNA | -
D altronate hydro lyase 2 dehydro 3 deoxy D gluconate forming | D-Altronate => H2O + 2-keto-3-deoxygluconate | cytosol | 4.2.1.7 | RP1_S2_assembly.RAST.CDS.2256 or RP1_S2_assembly.RAST.CDS.2256_mRNA or RP1_S2_assembly.RAST.CDS.2486 or RP1_S2_assembly.RAST.CDS.2486_mRNA | -
2-Dehydro-3-deoxy-D-gluconate:NAD+ 5-oxidoreductase | NAD + 2-keto-3-deoxygluconate <=> NADH + H+ + 2,5-Diketo-3-deoxy-D-gluconate | cytosol | 1.1.1.125, 1.1.1.127 | RP1_S2_assembly.RAST.CDS.2783 or RP1_S2_assembly.RAST.CDS.3746 | -
D-Mannonate:NAD+ 5-oxidoreductase | NAD + D-Mannonate <=> NADH + H+ + D-Fructuronate | cytosol | 1.1.1.57 | RP1_S2_assembly.RAST.CDS.1358 or RP1_S2_assembly.RAST.CDS.1358_mRNA or RP1_S2_assembly.RAST.CDS.554 or RP1_S2_assembly.RAST.CDS.554_mRNA | -
D glucuronate aldose ketose isomerase | Glucuronate <=> D-Fructuronate | cytosol | 5.3.1.12 | RP1_S2_assembly.RAST.CDS.2485 or RP1_S2_assembly.RAST.CDS.2485_mRNA or RP1_S2_assembly.RAST.CDS.5063 or RP1_S2_assembly.RAST.CDS.5063_mRNA | -
D-mannonate hydro-lyase | D-Mannonate => H2O + 2-keto-3-deoxygluconate | cytosol | 4.2.1.8 | RP1_S2_assembly.RAST.CDS.1359 or RP1_S2_assembly.RAST.CDS.1359_mRNA or RP1_S2_assembly.RAST.CDS.5064 or RP1_S2_assembly.RAST.CDS.5064_mRNA | -
Ribitol:NAD+ 2-oxidoreductase | NAD + Ribitol <=> NADH + H+ + D-Ribulose | cytosol | 1.1.1.56 | RP1_S2_assembly.RAST.CDS.1432 or RP1_S2_assembly.RAST.CDS.1432_mRNA | -
ATP:D-ribulose 5-phosphotransferase | ATP + D-Ribulose => ADP + H+ + D-Ribulose5-phosphate | cytosol | 2.7.1.16, 2.7.1.47 | (RP1_S2_assembly.RAST.CDS.3368 or RP1_S2_assembly.RAST.CDS.3368_mRNA) or (RP1_S2_assembly.RAST.CDS.1431 or RP1_S2_assembly.RAST.CDS.1431_mRNA) | -
L lyxose aldose ketose isomerase | L-Lyxulose <=> L-Lyxose | cytosol | 5.3.1.- | RP1_S2_assembly.RAST.CDS.5125 | -